Path2Models BMID000000142755: Fatty acid elongation
Organism: Mannheimia haemolytica USDA-ARS-USMARC-183
1 reaction and 3 genes.
The model assigns no subsystems; reactions are grouped by the KEGG pathway of their KEGG reaction, so a group may be only a fragment of its pathway. Arrows are two-way because the pipeline did not curate directions.

reaction | equation | compartment | EC | gene rule | PMID
Palmitoyl-CoA hydrolase | H2O + palmitoyl-CoA <=> H(+) + palmitate + CoA | intracellular | 3.1.2.2, 3.1.2.22 | D650_9820 or D650_19130 or D650_7370 | -